One subsystem of EMBL GEMs Holdemania massiliensis AP2, a genome-scale metabolic model of Holdemania massiliensis AP2: 10 reactions and 13 genes.
The model file names no subsystems; reactions are grouped by the subsystem or pathway that their identifiers have in BiGG, VMH, KEGG or MetaCyc, so a group may be only a fragment of its pathway.

1. 6-phosphogluconate dehydratase, EC 4.2.1.12
   6-Phospho-D-gluconate => 2-Dehydro-3-deoxy-D-gluconate 6-phosphate + H2O  (cytosol)
   Genes: WP_040451820.1

2. 2-dehydro-3-deoxy-phosphogluconate aldolase, EC 4.1.2.55
   2-Dehydro-3-deoxy-D-gluconate 6-phosphate => Glyceraldehyde 3-phosphate + Pyruvate  (cytosol)
   Genes: WP_020225346.1

3. Transaldolase, EC 2.2.1.2
   Glyceraldehyde 3-phosphate + Sedoheptulose 7-phosphate <=> D-Erythrose 4-phosphate + D-Fructose 6-phosphate  (cytosol)
   Genes: WP_020224027.1

4. Sedoheptulose 1,7-bisphosphate D-glyceraldehyde-3-phosphate-lyase, EC 4.1.2.13
   Sedoheptulose 1,7-bisphosphate <=> Dihydroxyacetone phosphate + D-Erythrose 4-phosphate  (cytosol)
   Genes: WP_020223344.1 or WP_020225159.1

5. Transketolase, EC 2.2.1.1
   D-Erythrose 4-phosphate + D-Xylulose 5-phosphate <=> D-Fructose 6-phosphate + Glyceraldehyde 3-phosphate  (cytosol)
   Genes: ACGHUN_RS09600 and WP_020223568.1

6. Transketolase, EC 2.2.1.1
   Alpha-D-Ribose 5-phosphate + D-Xylulose 5-phosphate <=> Glyceraldehyde 3-phosphate + Sedoheptulose 7-phosphate  (cytosol)
   Genes: ACGHUN_RS09600 and WP_020223568.1

7. Phosphofructokinase (s7p), EC 2.7.1.11
   ATP + Sedoheptulose 7-phosphate => ADP + H+ + Sedoheptulose 1,7-bisphosphate  (cytosol)
   Genes: pfkA

8. Glucose 6 phosphate isomerase, EC 5.3.1.9
   D-Glucose 6-phosphate <=> Beta D glucose 6 phosphate  (cytosol)
   Genes: WP_020223944.1

9. Ribose-5-phosphate isomerase, EC 5.3.1.6
   Alpha-D-Ribose 5-phosphate <=> D-Ribulose 5-phosphate  (cytosol)
   Genes: WP_020225068.1

10. Ribulose 5-phosphate 3-epimerase, EC 5.1.3.1
   D-Ribulose 5-phosphate <=> D-Xylulose 5-phosphate  (cytosol)
   Genes: WP_020223796.1 or WP_020224749.1 or WP_020225152.1

Subsystem: Pentose phosphate pathway